Lysolipid incorporation into ER PC(20:4(5Z,8Z,11Z,14Z)/20:4(5Z,8Z,11Z,14Z)) (PW002790)

Organism: Saccharomyces cerevisiae S288C
Source: YMDB

Proteins:
Choline kinase (CKI1, YLR133W, P20485); Glycerophosphodiester phosphodiesterase GDE1 (GDE1, YPL110C, Q02979); Cholinephosphotransferase 1 (CPT1, YNL130C, P17898); Choline-phosphate cytidylyltransferase (PCT1, YGR202C, P13259); Probable phospholipid-transporting ATPase DNF3 (DNF3, YMR162C, Q12674); Probable phospholipid-transporting ATPase DNF2 (DNF2, YDR093W, Q12675); Probable phospholipid-transporting ATPase DNF1 (DNF1, YER166W, P32660); Phosphatidylethanolamine N-methyltransferase (PEM1, YGR157W, P05374); Methylene-fatty-acyl-phospholipid synthase (OPI3, YJR073C, P05375); Lysophospholipase NTE1 (NTE1, YML059C, Q04958); Alkylphosphocholine resistance protein LEM3 (LEM3, YNL323W, P42838); A0A0D4 (A0A0D4); Uncharacterized protein YNR048W (CRF1, YNR048W, P53740)

Metabolites:
Glycerol 3-phosphate; Citicoline; Adenosine triphosphate; Phosphorylcholine; S-Adenosylhomocysteine; Pyrophosphate; Choline; Cytidine triphosphate; S-Adenosylmethionine; Glycerophosphocholine; Cytidine monophosphate; S-Adenosyl-L-methionine; sn-Glycero-3-phosphocholine; hydron; water; phosphate; ADP; PA(16:0/16:1(9Z)); PI(14:0/14:0); LysoPC(20:4(5Z,8Z,11Z,14Z)); Lyso-PI(20:4(5Z,8Z,11Z,14Z)/0:0); Lyso-PI(0:0/20:4(5Z,8Z,11Z,14Z)); Lyso-PS(20:4(5Z,8Z,11Z,14Z)/0:0)2-azaniumyl-3-({2-hydroxy-3-[(5Z,8Z,11Z,14Z)-icosa-5,8,11,14-tetraenoyloxy]propyl phosphono}oxy)propanoateC26H43NO9P; Lyso-PS(0:0/20:4(5Z,8Z,11Z,14Z))2-azaniumyl-3-({3-hydroxy-2-[(5Z,8Z,11Z,14Z)-icosa-5,8,11,14-tetraenoyloxy]propyl phosphono}oxy)propanoateC26H43NO9P; PE(20:4(5Z,8Z,11Z,14Z)/20:4(5Z,8Z,11Z,14Z)); PC(20:4(5Z,8Z,11Z,14Z)/20:4(5Z,8Z,11Z,14Z)); PE-NMe(20:4(5Z,8Z,11Z,14Z)/20:4(5Z,8Z,11Z,14Z)); PE-NMe2(20:4(5Z,8Z,11Z,14Z)/20:4(5Z,8Z,11Z,14Z)); DG(20:4(5Z,8Z,11Z,14Z)/20:4(5Z,8Z,11Z,14Z)/0:0); LysoPE(20:4(5Z,8Z,11Z,14Z)/0:0); PS(20:4(5Z,8Z,11Z,14Z)/20:4(5Z,8Z,11Z,14Z))

Reactions of these enzymes among the pathway's metabolites:
1. Glycerophosphocholine + water => hydron + Glycerol 3-phosphate + Choline; enzyme: Glycerophosphodiester phosphodiesterase GDE1 (GDE1)
2. Choline + Adenosine triphosphate => ADP + hydron + Phosphorylcholine; enzyme: Choline kinase (CKI1)
3. Phosphorylcholine + Cytidine triphosphate + hydron => Citicoline + Pyrophosphate; enzyme: Choline-phosphate cytidylyltransferase (PCT1)
4. Choline + Adenosine triphosphate => Adenosine diphosphate + Hydrogen Ion + Phosphorylcholine; enzyme: Choline kinase (CKI1)
5. PE(20:4(5Z,8Z,11Z,14Z)/20:4(5Z,8Z,11Z,14Z)) + S-Adenosyl-L-methionine => PE-NMe(20:4(5Z,8Z,11Z,14Z)/20:4(5Z,8Z,11Z,14Z)) + hydron + S-Adenosylhomocysteine; enzyme: Phosphatidylethanolamine N-methyltransferase (PEM1)
6. PE-NMe(20:4(5Z,8Z,11Z,14Z)/20:4(5Z,8Z,11Z,14Z)) + S-Adenosylmethionine => PE-NMe2(20:4(5Z,8Z,11Z,14Z)/20:4(5Z,8Z,11Z,14Z)) + S-Adenosylhomocysteine + Hydrogen Ion; enzyme: Methylene-fatty-acyl-phospholipid synthase (OPI3)
7. PE-NMe2(20:4(5Z,8Z,11Z,14Z)/20:4(5Z,8Z,11Z,14Z)) + S-Adenosylmethionine => S-Adenosylhomocysteine + Hydrogen Ion + PC(20:4(5Z,8Z,11Z,14Z)/20:4(5Z,8Z,11Z,14Z)); enzyme: Methylene-fatty-acyl-phospholipid synthase (OPI3)
8. PE(20:4(5Z,8Z,11Z,14Z)/20:4(5Z,8Z,11Z,14Z)) + S-Adenosylmethionine => PE-NMe(20:4(5Z,8Z,11Z,14Z)/20:4(5Z,8Z,11Z,14Z)) + Hydrogen Ion + S-Adenosylhomocysteine; enzyme: Phosphatidylethanolamine N-methyltransferase (PEM1)